Transport, extracellular in Acinetobacter lwoffii WJ10621
Subsystem of AGORA 1.03 Acinetobacter lwoffii WJ10621, a genome-scale metabolic model of Acinetobacter lwoffii WJ10621. It holds 153 reactions and 80 genes.

reaction | equation | compartment | EC | gene rule | PMID
1,2 diacylglycerol transport (extracellular to cytoplasm, n-C18:0) | 1,2-Diacyl-sn-glycerol (dioctadecanoyl, n-C18:0) [extracellular space] -> 1,2-Diacyl-sn-glycerol (dioctadecanoyl, n-C18:0) [cytosol] | several | - | - | -
meso-2,6-Diaminoheptanedioate transport via proton symport, reversible | meso-2,6-Diaminoheptanedioate [extracellular space] + H+ [extracellular space] <-> meso-2,6-Diaminoheptanedioate [cytosol] + H+ [cytosol] | several | - | - | -
2-Demethylmenaquinone 8 uptake via ABC transporter | 2-Demethylmenaquinone 8 [extracellular space] + ATP [cytosol] + H2O [cytosol] -> 2-Demethylmenaquinone 8 [cytosol] + ADP [cytosol] + H+ [cytosol] + phosphate [cytosol] | several | - | - | -
2-Hydroxyphenylacetate transport in via proton symport reversible | 2-Hydroxyphenylacetate [extracellular space] + H+ [extracellular space] <-> 2-Hydroxyphenylacetate [cytosol] + H+ [cytosol] | several | - | - | -
2-Oxobutanoate transport via proton symport, reversible | 2-Oxobutanoate [extracellular space] + H+ [extracellular space] <-> 2-Oxobutanoate [cytosol] + H+ [cytosol] | several | - | - | -
3-Methyl-2-oxopentanoate transport via proton symport reversible | 3-methyl-2-oxopentanoate [extracellular space] + H+ [extracellular space] <-> 3-methyl-2-oxopentanoate [cytosol] + H+ [cytosol] | several | - | - | -
4-aminobenzoic acid transport via proton symport | 4-Aminobenzoate [extracellular space] + H+ [extracellular space] -> 4-Aminobenzoate [cytosol] + H+ [cytosol] | several | - | - | -
Acetoacetate Transport via Proton Symport | acetoacetate [extracellular space] + H+ [extracellular space] <-> acetoacetate [cytosol] + H+ [cytosol] | several | - | g.23426.CDS.1043 | -
N-Acetyl-D-glucosamine transport via PEP:Pyr PTS | N-acetyl-D-glucosamine [extracellular space] + Phosphoenolpyruvate [cytosol] -> N-acetyl-D-glucosamine 6-phosphate(2-) [cytosol] + pyruvate [cytosol] | several | - | unknown gene and g.23426.CDS.1718 and g.23426.CDS.2648 and unknown gene | -
Acetate Reversible Transport via Proton Symport | acetate [extracellular space] + H+ [extracellular space] <-> acetate [cytosol] + H+ [cytosol] | several | - | - | -
L-alanyl-L-aspartate transport via ABC system | L-alanyl-L-aspartate [extracellular space] + ATP [cytosol] + H2O [cytosol] -> ADP [cytosol] + L-alanyl-L-aspartate [cytosol] + H+ [cytosol] + phosphate [cytosol] | several | - | (g.23426.CDS.2417 or g.23426.CDS.2431) or (g.23426.CDS.2327 or g.23426.CDS.2578) | -
L-alanyl-L-glutamine transport via ABC system | L-alanyl-L-glutamine [extracellular space] + ATP [cytosol] + H2O [cytosol] -> ADP [cytosol] + L-alanyl-L-glutamine [cytosol] + H+ [cytosol] + phosphate [cytosol] | several | - | (g.23426.CDS.2417 or g.23426.CDS.2431) or (g.23426.CDS.2327 or g.23426.CDS.2578) | -
L-alanyl-L-glutamate transport via ABC system | L-alanyl-L-glutamate [extracellular space] + ATP [cytosol] + H2O [cytosol] -> ADP [cytosol] + L-alanyl-L-glutamate [cytosol] + H+ [cytosol] + phosphate [cytosol] | several | - | (g.23426.CDS.2431 or g.23426.CDS.2417) or (g.23426.CDS.2578 or g.23426.CDS.2327) | -
L-alanylglycine transport via ABC system | L-alanylglycine [extracellular space] + ATP [cytosol] + H2O [cytosol] -> ADP [cytosol] + L-alanylglycine [cytosol] + H+ [cytosol] + phosphate [cytosol] | several | - | (g.23426.CDS.2431 or g.23426.CDS.2417) or (g.23426.CDS.2327 or g.23426.CDS.2578) | -
L-alanyl-L-histidine transport via ABC system | L-alanyl-L-histidine [extracellular space] + ATP [cytosol] + H2O [cytosol] -> ADP [cytosol] + L-alanyl-L-histidine [cytosol] + H+ [cytosol] + phosphate [cytosol] | several | - | (g.23426.CDS.2431 or g.23426.CDS.2417) or (g.23426.CDS.2327 or g.23426.CDS.2578) | -
L-alanyl-L-leucine transport via ABC system | L-alanyl-L-leucine [extracellular space] + ATP [cytosol] + H2O [cytosol] -> ADP [cytosol] + L-alanyl-L-leucine [cytosol] + H+ [cytosol] + phosphate [cytosol] | several | - | (g.23426.CDS.2431 or g.23426.CDS.2417) or (g.23426.CDS.2327 or g.23426.CDS.2578) | -
L-alanyl-L-threonine transport via ABC system | L-alanyl-L-threonine [extracellular space] + ATP [cytosol] + H2O [cytosol] -> ADP [cytosol] + L-alanyl-L-threonine [cytosol] + H+ [cytosol] + phosphate [cytosol] | several | - | (g.23426.CDS.2417 or g.23426.CDS.2431) or (g.23426.CDS.2327 or g.23426.CDS.2578) | -
L-Alanine Reversible Transport via Proton Symport | L-alanine [extracellular space] + H+ [extracellular space] <-> L-alanine [cytosol] + H+ [cytosol] | several | - | - | -
Alanine-Sodium symporter | L-alanine [extracellular space] + Sodium [extracellular space] <-> L-alanine [cytosol] + Sodium [cytosol] | several | - | g.23426.CDS.2367 | -
arbutin transport via PEP:Pyr PTS | Arbutin [extracellular space] + Phosphoenolpyruvate [cytosol] -> Arbutin 6-phosphate [cytosol] + pyruvate [cytosol] | several | - | unknown gene and g.23426.CDS.2648 and unknown gene and g.23426.CDS.1718 and unknown gene | -
L arginine transport in via proton symport | L-argininium(1+) [extracellular space] + H+ [extracellular space] -> L-argininium(1+) [cytosol] + H+ [cytosol] | several | - | g.23426.CDS.746 | -
L-asparagine reversible transport via proton symport | L-asparagine [extracellular space] + H+ [extracellular space] <-> L-asparagine [cytosol] + H+ [cytosol] | several | - | - | -
L-aspartate transport via ABC system | L-aspartate(1-) [extracellular space] + ATP [cytosol] + H2O [cytosol] -> ADP [cytosol] + L-aspartate(1-) [cytosol] + H+ [cytosol] + phosphate [cytosol] | several | 3.6.3.21 | g.23426.CDS.1364 and g.23426.CDS.1452 and g.23426.CDS.1554 and g.23426.CDS.1400 | -
L-aspartate reversible transport via proton symport | L-aspartate(1-) [extracellular space] + H+ [extracellular space] <-> L-aspartate(1-) [cytosol] + H+ [cytosol] | several | - | - | -
Transport of (R)-3-hydroxybutanoate [extraorganism-cytosol](passive) | (R)-3-hydroxybutyrate [extracellular space] <-> (R)-3-hydroxybutyrate [cytosol] | several | - | g.23426.CDS.1173 | -
butanesulfonate transport via ABC system | ATP [cytosol] + butanesulfonate [extracellular space] + H2O [cytosol] -> ADP [cytosol] + butanesulfonate [cytosol] + H+ [cytosol] + phosphate [cytosol] | several | - | (g.23426.CDS.1967 or g.23426.CDS.1945) and (g.23426.CDS.453 or g.23426.CDS.2264) and g.23426.CDS.2596 | -
Butyrate transport via proton symport | butyrate [extracellular space] + H+ [extracellular space] -> butyrate [cytosol] + H+ [cytosol] | several | - | g.23426.CDS.1043 | -
Calcium transport via proton antiport, irreversible | calcium(2+) [extracellular space] + H+ [cytosol] -> calcium(2+) [cytosol] + H+ [extracellular space] | several | - | unknown gene | -
cadmium transport out via ABC system | ATP [cytosol] + Cadmium [cytosol] + H2O [cytosol] -> ADP [cytosol] + Cadmium [extracellular space] + H+ [cytosol] + phosphate [cytosol] | several | 3.6.3.3, 3.6.3.46 | g.23426.CDS.2846 | -
cadmium transport out via antiport, reversible | Cadmium [cytosol] + H+ [extracellular space] + potassium [extracellular space] <-> Cadmium [extracellular space] + H+ [cytosol] + potassium [cytosol] | several | - | g.23426.CDS.316 or g.23426.CDS.1545 | -
potassium transport via uniport reversible (facilitated diffusion) | potassium [extracellular space] <-> potassium [cytosol] | several | - | g.23426.CDS.1221 | -
potassium proton antiporter irreversible | H+ [extracellular space] + potassium [cytosol] -> H+ [cytosol] + potassium [extracellular space] | several | - | g.23426.CDS.697 or g.23426.CDS.105 | -
Zinc transport out via antiport | H+ [extracellular space] + potassium [extracellular space] + Zinc [cytosol] <-> H+ [cytosol] + potassium [cytosol] + Zinc [extracellular space] | several | - | g.23426.CDS.316 or g.23426.CDS.1545 | -
zinc transport via ABC system | ATP [cytosol] + H2O [cytosol] + Zinc [extracellular space] -> ADP [cytosol] + H+ [cytosol] + phosphate [cytosol] + Zinc [cytosol] | several | 3.6.3.5 | g.23426.CDS.2956 and g.23426.CDS.2980 and g.23426.CDS.3022 | -
L-cysteinylglycine transport via ABC system | ATP [cytosol] + L-cysteinylglycine [extracellular space] + H2O [cytosol] -> ADP [cytosol] + L-cysteinylglycine [cytosol] + H+ [cytosol] + phosphate [cytosol] | several | - | (g.23426.CDS.2431 or g.23426.CDS.2417) or (g.23426.CDS.2578 or g.23426.CDS.2327) | -
choline transport via proton symport, reversible | Choline [extracellular space] + H+ [extracellular space] <-> Choline [cytosol] + H+ [cytosol] | several | - | g.23426.CDS.372 | -
CO2 Transporter via Diffusion | CO2 [extracellular space] <-> CO2 [cytosol] | several | - | unknown gene | -
cobalt transport in/out via permease (no H+) | Co2+ [cytosol] <-> Co2+ [extracellular space] | several | - | g.23426.CDS.1670 | -
cytosine transport in via proton symport | cytosine [extracellular space] + H+ [extracellular space] -> cytosine [cytosol] + H+ [cytosol] | several | - | - | -
L-cysteine reversible transport via proton symport | L-cysteine [extracellular space] + H+ [extracellular space] <-> L-cysteine [cytosol] + H+ [cytosol] | several | - | - | -
Cytidine Transport in via Proton Symport, Reversible | Cytidine [extracellular space] + H+ [extracellular space] <-> Cytidine [cytosol] + H+ [cytosol] | several | - | - | -
deoxyadenosine transport in via proton symport reversible | 2-deoxyadenosine [extracellular space] + H+ [extracellular space] <-> 2-deoxyadenosine [cytosol] + H+ [cytosol] | several | - | - | -
D-Alanine Transport via Proton Symport | D-alanine [extracellular space] + H+ [extracellular space] <-> D-alanine [cytosol] + H+ [cytosol] | several | - | (g.23426.CDS.1751 or g.23426.CDS.2145) or (unknown gene and (g.23426.CDS.1751 or g.23426.CDS.2145)) | -
d_Serine transport via proton symport | H+ [extracellular space] + D-serine [extracellular space] <-> H+ [cytosol] + D-serine [cytosol] | several | - | g.23426.CDS.2145 or g.23426.CDS.1751 | -
D-Lactate Transport via Proton Symport | H+ [extracellular space] + (R)-lactate [extracellular space] <-> H+ [cytosol] + (R)-lactate [cytosol] | several | - | - | -
Ethanolamine transport in via proton symport | etha [extracellular space] + H+ [extracellular space] -> Ethanolamine [cytosol] + H+ [cytosol] | several | - | g.23426.CDS.523 | -
ethanesulfonate transport via ABC system | ATP [cytosol] + ethanesulfonate [extracellular space] + H2O [cytosol] -> ADP [cytosol] + ethanesulfonate [cytosol] + H+ [cytosol] + phosphate [cytosol] | several | - | g.23426.CDS.2596 and (g.23426.CDS.2264 or g.23426.CDS.453) and (g.23426.CDS.1967 or g.23426.CDS.1945) | -
iron (II) transport via ABC system | ATP [cytosol] + Fe2+ [extracellular space] + H2O [cytosol] -> ADP [cytosol] + Fe2+ [cytosol] + H+ [cytosol] + phosphate [cytosol] | several | - | g.23426.CDS.1299 | -
iron (III) transport via ABC system | ATP [cytosol] + Fe3+ [extracellular space] + H2O [cytosol] -> ADP [cytosol] + Fe3+ [cytosol] + H+ [cytosol] + phosphate [cytosol] | several | 3.6.3.30 | unknown gene | -
formate transport via diffusion | Formate [extracellular space] <-> Formate [cytosol] | several | - | - | -
D-fructose transport via PEP:Pyr PTS | D-Fructose [extracellular space] + Phosphoenolpyruvate [cytosol] -> D-Fructose 1-phosphate [cytosol] + pyruvate [cytosol] | several | - | g.23426.CDS.1718 and g.23426.CDS.2433 and g.23426.CDS.2433 and g.23426.CDS.2648 and g.23426.CDS.2648 | -
Galactitol transport via PEP:Pyr PTS | galactitol [extracellular space] + Phosphoenolpyruvate [cytosol] -> Galactitol 1-phosphate [cytosol] + pyruvate [cytosol] | several | - | g.23426.CDS.1718 and g.23426.CDS.2648 and unknown genes | -
D-glucosamine transport via PEP:Pyr PTS | D-Glucosamine [extracellular space] + Phosphoenolpyruvate [cytosol] -> D-Glucosamine 6-phosphate [cytosol] + pyruvate [cytosol] | several | - | g.23426.CDS.2648 and g.23426.CDS.1718 | -
Glycoaldehydye reversible transport | glycolaldehyde [extracellular space] <-> glycolaldehyde [cytosol] | several | - | - | -
D-glucose transport via PEP:Pyr PTS | D-glucose [extracellular space] + Phosphoenolpyruvate [cytosol] -> D-Glucose 6-phosphate [cytosol] + pyruvate [cytosol] | several | - | unknown genes and g.23426.CDS.1718 and g.23426.CDS.2648 | -
L-glutamine reversible transport via proton symport | L-glutamine [extracellular space] + H+ [extracellular space] <-> L-glutamine [cytosol] + H+ [cytosol] | several | - | - | -
L-glutamate transport via ABC system | ATP [cytosol] + L-glutamate(1-) [extracellular space] + H2O [cytosol] -> ADP [cytosol] + L-glutamate(1-) [cytosol] + H+ [cytosol] + phosphate [cytosol] | several | 3.6.3.21 | g.23426.CDS.1364 and g.23426.CDS.1400 and g.23426.CDS.1554 and g.23426.CDS.1452 | -
L-glutamate transport via proton symport, reversible | L-glutamate(1-) [extracellular space] + H+ [extracellular space] <-> L-glutamate(1-) [cytosol] + H+ [cytosol] | several | - | g.23426.CDS.2326 | -
Na+/glutamate symport (reversible) | L-glutamate(1-) [extracellular space] + Sodium [extracellular space] <-> L-glutamate(1-) [cytosol] + Sodium [cytosol] | several | - | g.23426.CDS.2326 or g.23426.CDS.585 or g.23426.CDS.2211 | -
Glycyl-L-asparagine transport via ABC system | ATP [cytosol] + Glycyl-L-asparagine [extracellular space] + H2O [cytosol] -> ADP [cytosol] + Glycyl-L-asparagine [cytosol] + H+ [cytosol] + phosphate [cytosol] | several | - | (g.23426.CDS.2431 or g.23426.CDS.2417) or (g.23426.CDS.2327 or g.23426.CDS.2578) | -
Glycyl-L-aspartate transport via ABC system | ATP [cytosol] + Glycyl-L-aspartate [extracellular space] + H2O [cytosol] -> ADP [cytosol] + Glycyl-L-aspartate [cytosol] + H+ [cytosol] + phosphate [cytosol] | several | - | (g.23426.CDS.2417 or g.23426.CDS.2431) or (g.23426.CDS.2578 or g.23426.CDS.2327) | -
glycolate transport via proton symport, reversible | glycolate [extracellular space] + H+ [extracellular space] <-> glycolate [cytosol] + H+ [cytosol] | several | - | - | -
Gly-Cys ABC transporter | ATP [cytosol] + Gly-Cys [extracellular space] + H2O [cytosol] -> ADP [cytosol] + Gly-Cys [cytosol] + H+ [cytosol] + phosphate [cytosol] | several | - | (g.23426.CDS.2431 or g.23426.CDS.2417) or (g.23426.CDS.2578 or g.23426.CDS.2327) | -
Glycerol Transport via Channel | Glycerol [cytosol] <-> Glycerol [extracellular space] | several | - | - | -
Glycyl-L-glutamine transport via ABC system | ATP [cytosol] + Glycyl-L-glutamine [extracellular space] + H2O [cytosol] -> ADP [cytosol] + Glycyl-L-glutamine [cytosol] + H+ [cytosol] + phosphate [cytosol] | several | - | (g.23426.CDS.2417 or g.23426.CDS.2431) or (g.23426.CDS.2578 or g.23426.CDS.2327) | -
Glycyl-L-glutamate transport via ABC system | ATP [cytosol] + Glycyl-L-glutamate [extracellular space] + H2O [cytosol] -> ADP [cytosol] + Glycyl-L-glutamate [cytosol] + H+ [cytosol] + phosphate [cytosol] | several | - | (g.23426.CDS.2417 or g.23426.CDS.2431) or (g.23426.CDS.2327 or g.23426.CDS.2578) | -
Transport of Glycylleucine by the Apical Pept1 Amino Acid Transporters | Glycylleucine [extracellular space] + H+ [extracellular space] -> Glycylleucine [cytosol] + H+ [cytosol] | several | - | (g.23426.CDS.2431 or g.23426.CDS.2417) or (g.23426.CDS.2578 or g.23426.CDS.2327) | -
Glycyl-L-methionine transport via ABC system | ATP [cytosol] + Glycyl-L-methionine [extracellular space] + H2O [cytosol] -> ADP [cytosol] + Glycyl-L-methionine [cytosol] + H+ [cytosol] + phosphate [cytosol] | several | - | (g.23426.CDS.2431 or g.23426.CDS.2417) or (g.23426.CDS.2578 or g.23426.CDS.2327) | -
Glycyl-L-phenylalanine transport via ABC system | ATP [cytosol] + Glycylphenylalanine [extracellular space] + H2O [cytosol] -> ADP [cytosol] + Glycylphenylalanine [cytosol] + H+ [cytosol] + phosphate [cytosol] | several | - | (g.23426.CDS.2417 or g.23426.CDS.2431) or (g.23426.CDS.2578 or g.23426.CDS.2327) | -
Glycyl-L-proline transport via ABC system | ATP [cytosol] + Glycylproline [extracellular space] + H2O [cytosol] -> ADP [cytosol] + Glycylproline [cytosol] + H+ [cytosol] + phosphate [cytosol] | several | - | (g.23426.CDS.2431 or g.23426.CDS.2417) or (g.23426.CDS.2578 or g.23426.CDS.2327) | -
Glycyl-L-tyrosine transport via ABC system | ATP [cytosol] + Glycyl-L-tyrosine [extracellular space] + H2O [cytosol] -> ADP [cytosol] + Glycyl-L-tyrosine [cytosol] + H+ [cytosol] + phosphate [cytosol] | several | - | (g.23426.CDS.2417 or g.23426.CDS.2431) or (g.23426.CDS.2327 or g.23426.CDS.2578) | -
Glycine Reversible Transport via Proton Symport | Glycine [extracellular space] + H+ [extracellular space] <-> Glycine [cytosol] + H+ [cytosol] | several | - | g.23426.CDS.1751 or g.23426.CDS.2145 | -
glutathione transport | Reduced glutathione [extracellular space] -> Reduced glutathione [cytosol] | several | - | - | -
Transport of Guanine | Guanine [extracellular space] <-> Guanine [cytosol] | several | - | - | -
guanine transport in via proton symport | Guanine [extracellular space] + H+ [extracellular space] -> Guanine [cytosol] + H+ [cytosol] | several | - | - | -
H2O Transport via Diffusion | H2O [extracellular space] <-> H2O [cytosol] | several | - | unknown gene | -
h2s transport (diffusion) | Hydrogen sulfide [extracellular space] <-> Hydrogen sulfide [cytosol] | several | - | - | -
Heme transport via ABC system | ATP [cytosol] + H2O [cytosol] + Protoheme [extracellular space] -> ADP [cytosol] + H+ [cytosol] + Protoheme [cytosol] + phosphate [cytosol] | several | 3.6.3.41 | - | -
hexanesulfonate transport via ABC system | ATP [cytosol] + H2O [cytosol] + hexanesulfonate [extracellular space] -> ADP [cytosol] + H+ [cytosol] + hexanesulfonate [cytosol] + phosphate [cytosol] | several | - | (g.23426.CDS.2264 or g.23426.CDS.453) and g.23426.CDS.2596 and (g.23426.CDS.1945 or g.23426.CDS.1967) | -
Mercury (Hg+2) ABC transporter | ATP [cytosol] + H2O [cytosol] + Hg2+ [cytosol] -> ADP [cytosol] + H+ [cytosol] + Hg2+ [extracellular space] + phosphate [cytosol] | several | - | g.23426.CDS.2846 | -
L-histidine reversible transport via proton symport | H+ [extracellular space] + L-histidine [extracellular space] <-> H+ [cytosol] + L-histidine [cytosol] | several | - | - | -
Hypoxanthine transport irreversible | Hypoxanthine [extracellular space] -> Hypoxanthine [cytosol] | several | - | g.23426.CDS.1821 | -
L-isoleucine reversible transport via proton symport | H+ [extracellular space] + L-isoleucine [extracellular space] <-> H+ [cytosol] + L-isoleucine [cytosol] | several | - | g.23426.CDS.565 | -
isethionate transport via ABC system | ATP [cytosol] + H2O [cytosol] + Isethionic acid [extracellular space] -> ADP [cytosol] + H+ [cytosol] + Isethionic acid [cytosol] + phosphate [cytosol] | several | - | (g.23426.CDS.2264 or g.23426.CDS.453) and g.23426.CDS.2596 and (g.23426.CDS.1945 or g.23426.CDS.1967) | -
L-cysteate transport via ABC system | L-cysteate(1-) [extracellular space] + ATP [cytosol] + H2O [cytosol] -> L-cysteate(1-) [cytosol] + ADP [cytosol] + H+ [cytosol] + phosphate [cytosol] | several | - | (g.23426.CDS.1945 or g.23426.CDS.1967) and g.23426.CDS.2596 and (g.23426.CDS.2264 or g.23426.CDS.453) | -
L-leucine reversible transport via proton symport | H+ [extracellular space] + L-leucine [extracellular space] <-> H+ [cytosol] + L-leucine [cytosol] | several | - | g.23426.CDS.565 | -
L-Lactate Reversible Transport via Proton Symport | H+ [extracellular space] + (S)-lactate [extracellular space] <-> H+ [cytosol] + (S)-lactate [cytosol] | several | - | g.23426.CDS.629 | -
maltose transport via PEP:Pyr PTS | Maltose [extracellular space] + Phosphoenolpyruvate [cytosol] -> Maltose 6-phosphate [cytosol] + pyruvate [cytosol] | several | - | g.23426.CDS.2648 and unknown gene and g.23426.CDS.1718 and unknown gene | -
D-mannose transport via PEP:Pyr PTS | D-Mannose [extracellular space] + Phosphoenolpyruvate [cytosol] -> D-Mannose 6-phosphate [cytosol] + pyruvate [cytosol] | several | - | g.23426.CDS.2648 and unknown gene and g.23426.CDS.1718 and unknown genes | -
L-methionyl-L-alanine transport via ABC system | ATP [cytosol] + H2O [cytosol] + L-methionyl-L-alanine [extracellular space] -> ADP [cytosol] + H+ [cytosol] + L-methionyl-L-alanine [cytosol] + phosphate [cytosol] | several | - | (g.23426.CDS.2431 or g.23426.CDS.2417) or (g.23426.CDS.2578 or g.23426.CDS.2327) | -
D-methionine transport via ABC system | ATP [cytosol] + H2O [cytosol] + D-Methionine [extracellular space] -> ADP [cytosol] + H+ [cytosol] + D-Methionine [cytosol] + phosphate [cytosol] | several | - | (g.23426.CDS.842 or g.23426.CDS.976) and unknown gene and (g.23426.CDS.69 or g.23426.CDS.400 or g.23426.CDS.177 or g.23426.CDS.1307) | -
L-methionine S-oxide transport via ABC system | ATP [cytosol] + H2O [cytosol] + L-Methionine Sulfoxide [extracellular space] -> ADP [cytosol] + H+ [cytosol] + L-Methionine Sulfoxide [cytosol] + phosphate [cytosol] | several | - | unknown gene and (g.23426.CDS.1307 or g.23426.CDS.177 or g.23426.CDS.400 or g.23426.CDS.69) and (g.23426.CDS.842 or g.23426.CDS.976) | -
L-methionine-S-oxide reductase, reversible | L-Methionine Sulfoxide + Reduced thioredoxin <-> H2O + L-methionine + Oxidized thioredoxin | cytosol | - | g.23426.CDS.1000 | -
L-methionine reversible transport via proton symport | H+ [extracellular space] + L-methionine [extracellular space] <-> H+ [cytosol] + L-methionine [cytosol] | several | - | - | -
L-methionine R-oxide transport via ABC system | ATP [cytosol] + H2O [cytosol] + L-methionine-R-sulfoxide [extracellular space] -> ADP [cytosol] + H+ [cytosol] + L-methionine-R-sulfoxide [cytosol] + phosphate [cytosol] | several | - | (g.23426.CDS.842 or g.23426.CDS.976) and unknown gene and (g.23426.CDS.69 or g.23426.CDS.1307 or g.23426.CDS.400 or g.23426.CDS.177) | -
L-methionine transport via ABC system | ATP [cytosol] + H2O [cytosol] + L-methionine [extracellular space] -> ADP [cytosol] + H+ [cytosol] + L-methionine [cytosol] + phosphate [cytosol] | several | - | (g.23426.CDS.69 or g.23426.CDS.400 or g.23426.CDS.177 or g.23426.CDS.1307) and unknown gene and (g.23426.CDS.842 or g.23426.CDS.976) | -
Menaquinone Secretion/ Uptake (Menaquinone 8) | Menaquinone 8 [cytosol] <-> Menaquinone 8 [extracellular space] | several | - | - | -
mannitol transport via PEP:Pyr PTS | D-Mannitol [extracellular space] + Phosphoenolpyruvate [cytosol] -> D-Mannitol 1-phosphate [cytosol] + pyruvate [cytosol] | several | - | unknown genes and g.23426.CDS.2648 and g.23426.CDS.1718 | -
manganese transport in via proton symport | H+ [extracellular space] + Mn2+ [extracellular space] -> H+ [cytosol] + Mn2+ [cytosol] | several | - | unknown gene | -
MOPS transport via ABC system | ATP [cytosol] + H2O [cytosol] + 3-(n-Morpholino)Propanesulfonic Acid [extracellular space] -> ADP [cytosol] + H+ [cytosol] + 3-(n-Morpholino)Propanesulfonic Acid [cytosol] + phosphate [cytosol] | several | - | (g.23426.CDS.453 or g.23426.CDS.2264) and g.23426.CDS.2596 and (g.23426.CDS.1945 or g.23426.CDS.1967) | -
methanesulfonate transport via ABC system (periplasm) | ATP [cytosol] + H2O [cytosol] + methanesulfonate [extracellular space] -> ADP [cytosol] + H+ [cytosol] + methanesulfonate [cytosol] + phosphate [cytosol] | several | - | (g.23426.CDS.1967 or g.23426.CDS.1945) and (g.23426.CDS.2264 or g.23426.CDS.453) and g.23426.CDS.2596 | -
Nicotinic acid transport by proton symport reversible | H+ [cytosol] + Nicotinate [cytosol] <-> H+ [extracellular space] + Nicotinate [extracellular space] | several | - | - | -
Transport of Ammonium ion | Ammonium [extracellular space] <-> Ammonium [cytosol] | several | - | g.23426.CDS.1314 or g.23426.CDS.1713 or g.23426.CDS.988 | -
nitrite transport in via proton symport, reversible | H+ [extracellular space] + Nitrite [extracellular space] <-> H+ [cytosol] + Nitrite [cytosol] | several | - | g.23426.CDS.980 or g.23426.CDS.1685 | -
nitrate transport via ABC system | ATP [cytosol] + H2O [cytosol] + Nitrate [extracellular space] -> ADP [cytosol] + H+ [cytosol] + Nitrate [cytosol] + phosphate [cytosol] | several | - | 1046625.3.peg.961 | -
nitrate transport in via proton symport | H+ [extracellular space] + Nitrate [extracellular space] -> H+ [cytosol] + Nitrate [cytosol] | several | - | g.23426.CDS.980 or g.23426.CDS.1685 | -
O2 Transport (Diffusion) | O2 [extracellular space] <-> O2 [cytosol] | several | - | unknown gene | -
Fatty Acid Transport via Diffusion | octadecenoate (n-C18:1) [extracellular space] <-> octadecenoate (n-C18:1) [cytosol] | several | - | - | -
orntithine reversible transport in via proton symport | H+ [extracellular space] + Ornithine [extracellular space] <-> H+ [cytosol] + Ornithine [cytosol] | several | - | - | -
Lead (Pb+2) ABC transporter | ATP [cytosol] + H2O [cytosol] + Lead [cytosol] -> ADP [cytosol] + H+ [cytosol] + Lead [extracellular space] + phosphate [cytosol] | several | - | g.23426.CDS.2846 | -
L-phenylalanine reversible transport via proton symport | H+ [extracellular space] + L-phenylalanine [extracellular space] <-> H+ [cytosol] + L-phenylalanine [cytosol] | several | - | unknown gene and (g.23426.CDS.1801 or g.23426.CDS.2581 or g.23426.CDS.1113 or g.23426.CDS.1417 or g.23426.CDS.76 or g.23426.CDS.929) | -
phosphate transport via ABC system | ATP [cytosol] + H2O [cytosol] + phosphate [extracellular space] -> ADP [cytosol] + H+ [cytosol] + 2 phosphate [cytosol] | several | 3.6.3.27 | g.23426.CDS.788 and g.23426.CDS.305 and g.23426.CDS.667 and g.23426.CDS.454 | -
Transport of Orthophosphate | H+ [extracellular space] + phosphate [extracellular space] <-> H+ [cytosol] + phosphate [cytosol] | several | - | g.23426.CDS.2523 | -
PIt7ir | 3 Sodium [extracellular space] + phosphate [extracellular space] -> 3 Sodium [cytosol] + phosphate [cytosol] | several | - | g.23426.CDS.1066 | -
Diphosphate export via proton symport | H+ [cytosol] + Diphosphate [cytosol] -> H+ [extracellular space] + Diphosphate [extracellular space] | several | - | g.23426.CDS.2523 | -
Transport of Proline via Pat4 | L-proline [extracellular space] <-> L-proline [cytosol] | several | - | g.23426.CDS.2788 | -
L proline transport in via proton symport | H+ [extracellular space] + L-proline [extracellular space] -> H+ [cytosol] + L-proline [cytosol] | several | - | g.23426.CDS.2788 | -
Na+/Proline-L Symporter | Sodium [extracellular space] + L-proline [extracellular space] -> Sodium [cytosol] + L-proline [cytosol] | several | - | g.23426.CDS.868 | -
Pyridoxamine transport via ECF transporter | ATP [cytosol] + H2O [cytosol] + Pyridoxamine [extracellular space] -> ADP [cytosol] + H+ [cytosol] + phosphate [cytosol] + Pyridoxamine [cytosol] | several | - | - | -
Pyridoxine transport via ECF transporter | ATP [cytosol] + H2O [cytosol] + Pyridoxine [extracellular space] -> ADP [cytosol] + H+ [cytosol] + phosphate [cytosol] + Pyridoxine [cytosol] | several | - | - | -
Pyridoxal transport via ECF transporter | ATP [cytosol] + H2O [cytosol] + Pyridoxal [extracellular space] -> ADP [cytosol] + H+ [cytosol] + phosphate [cytosol] + Pyridoxal [cytosol] | several | - | - | -
Ubiquinone-8 uptake via ABC transporter | ATP [cytosol] + H2O [cytosol] + Ubiquinone-8 [extracellular space] -> ADP [cytosol] + H+ [cytosol] + phosphate [cytosol] + Ubiquinone-8 [cytosol] | several | - | - | -
salicin transport via PEP:Pyr PTS | Phosphoenolpyruvate [cytosol] + Salicin [extracellular space] -> pyruvate [cytosol] + Salicin 6-phosphate [cytosol] | several | - | g.23426.CDS.2648 and unknown genes and g.23426.CDS.1718 | -
D sorbitol transport via PEPPyr PTS | Phosphoenolpyruvate [cytosol] + D-glucitol [extracellular space] -> pyruvate [cytosol] + D-Sorbitol 6-phosphate [cytosol] | several | - | unknown gene and g.23426.CDS.2648 and g.23426.CDS.1718 and unknown genes | -
L-serine reversible transport via proton symport | H+ [extracellular space] + L-serine [extracellular space] <-> H+ [cytosol] + L-serine [cytosol] | several | - | g.23426.CDS.1751 or g.23426.CDS.2145 | -
Siroheme transport via ABC system | ATP [cytosol] + H2O [cytosol] + Siroheme [extracellular space] -> ADP [cytosol] + H+ [cytosol] + phosphate [cytosol] + Siroheme [cytosol] | several | - | - | -
sulfate transport in via proton symport | H+ [extracellular space] + sulfate [extracellular space] <-> H+ [cytosol] + sulfate [cytosol] | several | - | g.23426.CDS.1433 or g.23426.CDS.820 | -
spermidine transport via ABC system | ATP [cytosol] + H2O [cytosol] + Spermidine [extracellular space] -> ADP [cytosol] + H+ [cytosol] + phosphate [cytosol] + Spermidine [cytosol] | several | 3.6.3.31 | unknown gene | -
succinate transport via proton symport | H+ [extracellular space] + Succinate [extracellular space] <-> H+ [cytosol] + Succinate [cytosol] | several | - | - | -
sucrose transport via PEP:Pyr PTS | Phosphoenolpyruvate [cytosol] + Sucrose [extracellular space] -> pyruvate [cytosol] + Sucrose 6-phosphate [cytosol] | several | - | unknown genes and g.23426.CDS.1718 and g.23426.CDS.2648 | -
sulfoacetate transport via ABC system | ATP [cytosol] + H2O [cytosol] + sulfoacetate [extracellular space] -> ADP [cytosol] + H+ [cytosol] + phosphate [cytosol] + sulfoacetate [cytosol] | several | - | (g.23426.CDS.1945 or g.23426.CDS.1967) and (g.23426.CDS.453 or g.23426.CDS.2264) and g.23426.CDS.2596 | -
sulfate transport via ABC system | ATP [cytosol] + H2O [cytosol] + sulfate [extracellular space] -> ADP [cytosol] + H+ [cytosol] + phosphate [cytosol] + sulfate [cytosol] | several | 3.6.3.25 | g.23426.CDS.848 and g.23426.CDS.639 and g.23426.CDS.237 and g.23426.CDS.148 | -
taurine transport via ABC system | ATP [cytosol] + H2O [cytosol] + Taurine [extracellular space] -> ADP [cytosol] + H+ [cytosol] + phosphate [cytosol] + Taurine [cytosol] | several | 3.6.3.36 | (g.23426.CDS.2596 and (g.23426.CDS.2264 or g.23426.CDS.453) and (g.23426.CDS.1945 or g.23426.CDS.1967)) or g.23426.CDS.654 | -
Thymidine Transport in via Proton Symport Reversible | H+ [extracellular space] + Thymidine [extracellular space] <-> H+ [cytosol] + Thymidine [cytosol] | several | - | - | -
thiamine transport via ABC system | ATP [cytosol] + H2O [cytosol] + Thiamin [extracellular space] -> ADP [cytosol] + H+ [cytosol] + phosphate [cytosol] + Thiamin [cytosol] | several | - | - | -
L-threonine reversible transport via proton symport | H+ [extracellular space] + L-threonine [extracellular space] <-> H+ [cytosol] + L-threonine [cytosol] | several | - | - | -
trehalose transport via PEP:Pyr PTS | Phosphoenolpyruvate [cytosol] + Trehalose [extracellular space] -> pyruvate [cytosol] + alpha,alpha-Trehalose 6-phosphate [cytosol] | several | 2.7.1.69 | unknown genes and g.23426.CDS.1718 and g.23426.CDS.2648 | -
L-tryptophan reversible transport via proton symport | H+ [extracellular space] + L-tryptophan [extracellular space] <-> H+ [cytosol] + L-tryptophan [cytosol] | several | - | g.23426.CDS.76 or g.23426.CDS.929 or g.23426.CDS.1113 or g.23426.CDS.1417 or g.23426.CDS.1801 or g.23426.CDS.2581 | -
thiosulfate transport via ABC system | ATP [cytosol] + H2O [cytosol] + thiosulfate(2-) [extracellular space] -> ADP [cytosol] + H+ [cytosol] + phosphate [cytosol] + thiosulfate(2-) [cytosol] | several | 3.6.3.25 | g.23426.CDS.639 or g.23426.CDS.848 | -
L-tyrosine reversible transport via proton symport | H+ [extracellular space] + L-tyrosine [extracellular space] <-> H+ [cytosol] + L-tyrosine [cytosol] | several | - | g.23426.CDS.1113 or g.23426.CDS.1417 or g.23426.CDS.76 or g.23426.CDS.929 or g.23426.CDS.1801 or g.23426.CDS.2581 | -
uracil transport in via proton symport | H+ [extracellular space] + uracil [extracellular space] -> H+ [cytosol] + uracil [cytosol] | several | - | g.23426.CDS.863 | -
Uridine Transport in via Proton Symport Reversible | H+ [extracellular space] + Uridine [extracellular space] <-> H+ [cytosol] + Uridine [cytosol] | several | - | - | -
L-valine reversible transport via proton symport | H+ [extracellular space] + L-valine [extracellular space] <-> H+ [cytosol] + L-valine [cytosol] | several | - | g.23426.CDS.565 | -
xanthine transport in via proton symport | H+ [extracellular space] + Xanthine [extracellular space] -> H+ [cytosol] + Xanthine [cytosol] | several | - | g.23426.CDS.2984 | -
Major Facilitator(MFS) TCDB:2.A.1.14.6 | Chloride [extracellular space] <-> Chloride [cytosol] | several | - | unknown gene | -
Copper transport via ABC system | ATP [cytosol] + Cu2+ [extracellular space] + H2O [cytosol] -> ADP [cytosol] + Cu2+ [cytosol] + H+ [cytosol] + phosphate [cytosol] | several | 3.6.3.4 | g.23426.CDS.2846 | -
Copper export via ATPase | ATP [cytosol] + Cu2+ [cytosol] + H2O [cytosol] -> ADP [cytosol] + Cu2+ [extracellular space] + H+ [cytosol] + phosphate [cytosol] | several | 3.6.3, 3.6.3.4 | g.23426.CDS.2846 | -
L-lysine reversible transport via proton symport | H+ [extracellular space] + L-lysinium(1+) [extracellular space] <-> H+ [cytosol] + L-lysinium(1+) [cytosol] | several | - | g.23426.CDS.3031 | -
L-lysine transport out via proton antiport (cytoplasm to extracellular) | H+ [extracellular space] + L-lysinium(1+) [cytosol] -> H+ [cytosol] + L-lysinium(1+) [extracellular space] | several | - | g.23426.CDS.209 | -
magnesium transport via ABC system | ATP [cytosol] + H2O [cytosol] + magnesium [extracellular space] -> ADP [cytosol] + H+ [cytosol] + magnesium [cytosol] + phosphate [cytosol] | several | 3.6.3.2 | unknown gene | -
magnesium transport in/out via permease (no H+) | magnesium [cytosol] <-> magnesium [extracellular space] | several | - | g.23426.CDS.2252 or g.23426.CDS.1670 | -
propionate transporter, irreversible | propionate [cytosol] -> propionate [extracellular space] | several | - | - | -
propionate transport in via proton symport irreversible | H+ [extracellular space] + propionate [extracellular space] -> H+ [cytosol] + propionate [cytosol] | several | - | - | -

Genes: g.23426.CDS.1043, g.23426.CDS.1718, g.23426.CDS.2648, g.23426.CDS.2417, g.23426.CDS.2431, g.23426.CDS.2327, g.23426.CDS.2578, g.23426.CDS.2367, g.23426.CDS.746, g.23426.CDS.1364, g.23426.CDS.1452, g.23426.CDS.1554, g.23426.CDS.1400, g.23426.CDS.1173, g.23426.CDS.1967, g.23426.CDS.1945, g.23426.CDS.453, g.23426.CDS.2264, g.23426.CDS.2596, g.23426.CDS.2846, g.23426.CDS.316, g.23426.CDS.1545, g.23426.CDS.372, g.23426.CDS.1670, g.23426.CDS.1751, g.23426.CDS.2145, g.23426.CDS.523, g.23426.CDS.1299, g.23426.CDS.2433, g.23426.CDS.2326, g.23426.CDS.585, g.23426.CDS.2211, g.23426.CDS.1821, g.23426.CDS.565, g.23426.CDS.1221, g.23426.CDS.697, g.23426.CDS.105, g.23426.CDS.3031, g.23426.CDS.209, g.23426.CDS.629, g.23426.CDS.842, g.23426.CDS.976, g.23426.CDS.69, g.23426.CDS.400, g.23426.CDS.177, g.23426.CDS.1307, g.23426.CDS.1000, g.23426.CDS.2252, g.23426.CDS.1314, g.23426.CDS.1713, g.23426.CDS.988, g.23426.CDS.980, g.23426.CDS.1685, 1046625.3.peg.961, g.23426.CDS.1801, g.23426.CDS.2581, g.23426.CDS.1113, g.23426.CDS.1417, g.23426.CDS.76, g.23426.CDS.929, g.23426.CDS.788, g.23426.CDS.305, g.23426.CDS.667, g.23426.CDS.454, g.23426.CDS.2523, g.23426.CDS.1066, g.23426.CDS.2788, g.23426.CDS.868, g.23426.CDS.1433, g.23426.CDS.820, g.23426.CDS.848, g.23426.CDS.639, g.23426.CDS.237, g.23426.CDS.148, g.23426.CDS.654, g.23426.CDS.863, g.23426.CDS.2984, g.23426.CDS.2956, g.23426.CDS.2980, g.23426.CDS.3022